One subsystem of 1307444.5 (emmamglass/PATHGENN), a genome-scale metabolic model of Fusobacterium hwasookii ChDC F300: 3 reactions and 5 genes.
The model file names no subsystems; reactions are grouped by the subsystem or pathway that their identifiers have in BiGG, VMH, KEGG or MetaCyc, so a group may be only a fragment of its pathway.
Gene identifiers with a prefix, such as fhw:RN87_01865, appear to be sequence matches in KEGG and can belong to other species.

- Succinate + Q <-> Fumarate + QH2 in the cytosol. Complex_II (EC 1.3.5.1), encoded by fhw:RN87_01865 or fnc:HMPREF0946_01907 or fva:FV113G1_03730.
- L-Malate <-> H2O + Fumarate in the cytosol. Fumarate Hydratase (EC 4.2.1.2), encoded by ccv:CCV52592_0433.
- ATP + Pyruvate + H2CO3 -> ADP + Phosphate + Oxaloacetate + H+ in the cytosol. Pyruvic Carboxylase (EC 6.4.1.1), encoded by wsu:WS0565.

Subsystem: Citrate cycle (TCA cycle)